One subsystem of EMBL GEMs Enterococcus casseliflavus EC20, a genome-scale metabolic model of Enterococcus casseliflavus EC20: 73 reactions and 2 genes.
The model file names no subsystems; reactions are grouped by the subsystem or pathway that their identifiers have in BiGG, VMH, KEGG or MetaCyc, so a group may be only a fragment of its pathway.

1. 23cAMP transport via diffusion (extracellular to periplasm)
   2',3'-Cyclic AMP [extracellular space] ⇌ 2',3'-Cyclic AMP [periplasm]

2. 23cCMP transport via diffusion (extracellular to periplasm)
   2',3'-Cyclic CMP [extracellular space] ⇌ 2',3'-Cyclic CMP [periplasm]

3. 23cGMP transport via diffusion (extracellular to periplasm)
   2',3'-Cyclic GMP [extracellular space] ⇌ 2',3'-Cyclic GMP [periplasm]

4. 23cUMP transport via diffusion (extracellular to periplasm)
   2',3'-Cyclic UMP [extracellular space] ⇌ 2',3'-Cyclic UMP [periplasm]

5. LalaDgluMdap (tripeptide) transport via diffusion (extracellular to periplasm)
   L-alanine-D-glutamate-meso-2,6-diaminoheptanedioate [extracellular space] ⇌ L-alanine-D-glutamate-meso-2,6-diaminoheptanedioate [periplasm]

6. LalaDgluMdapDala (pentapeptide) transport via diffusion (extracellular to periplasm)
   L-alanine-D-glutamate-meso-2,6-diaminoheptanedioate-D-alanine [extracellular space] ⇌ L-alanine-D-glutamate-meso-2,6-diaminoheptanedioate-D-alanine [periplasm]

7. Acetate transport via diffusion (extracellular to periplasm)
   Acetate [extracellular space] ⇌ Acetate [periplasm]
   Genes: WP_015508728.1

8. Adenine transport via diffusion (extracellular to periplasm)
   Adenine [extracellular space] ⇌ Adenine [periplasm]

9. L-alanine transport via diffusion (extracellular to periplasm)
   L-Alanine [extracellular space] ⇌ L-Alanine [periplasm]

10. Allantoin transport via diffusion (extracellular to periplasm)
   Allantoin [extracellular space] ⇌ Allantoin [periplasm]

11. GlcNAc-anhMurNAc transport via diffusion (extracellular to periplasm)
   N-Acetyl-D-glucosamine(anhydrous)N-Acetylmuramic acid [extracellular space] ⇌ N-Acetyl-D-glucosamine(anhydrous)N-Acetylmuramic acid [periplasm]

12. Arsenite transport via diffusion (extracellular to periplasm)
   Arsenite [extracellular space] ⇌ Arsenite [periplasm]

13. L-aspartate transport via diffusion (extracellular to periplasm)
   L-Aspartate [extracellular space] ⇌ L-Aspartate [periplasm]

14. Beta-alanine transport via diffusion (extracellular to periplasm)
   Beta-Alanine [extracellular space] ⇌ Beta-Alanine [periplasm]

15. Butyrate transport via diffusion (extracellular to periplasm)
   Butyrate (n-C4:0) [extracellular space] ⇌ Butyrate (n-C4:0) [periplasm]
   Genes: WP_015508728.1

16. Calcium (Ca+2) transport via diffusion (extracellular to periplasm), EC 3.6.3.8
   Calcium [extracellular space] ⇌ Calcium [periplasm]
   Genes: WP_015508728.1

17. Cadmium (Cd+2) transport via diffusion (extracellular to periplasm)
   Cadmium [extracellular space] ⇌ Cadmium [periplasm]
   Genes: WP_015508728.1

18. Citrate transport via diffusion (extracellular to periplasm)
   Citrate [extracellular space] ⇌ Citrate [periplasm]

19. Chloride (Cl-1) transport via diffusion (extracellular to periplasm)
   Chloride [extracellular space] ⇌ Chloride [periplasm]
   Genes: WP_015508728.1

20. CO2 transport via diffusion (extracellular to periplasm)
   CO2 [extracellular space] ⇌ CO2 [periplasm]
   Genes: WP_015508728.1

21. Cobalt (Co+2) transport via diffusion (extracellular to periplasm)
   Co2+ [extracellular space] ⇌ Co2+ [periplasm]
   Genes: WP_015508728.1

22. L-carnitine transport via diffusion (extracellular to periplasm)
   L-Carnitine [extracellular space] ⇌ L-Carnitine [periplasm]

23. Copper (Cu+2) transport via diffusion (extracellular to periplasm)
   Cu2+ [extracellular space] ⇌ Cu2+ [periplasm]
   Genes: WP_015508728.1

24. L-cysteine transport via diffusion (extracellular to periplasm)
   L-Cysteine [extracellular space] ⇌ L-Cysteine [periplasm]

25. Cytidine transport via diffusion (extracellular to periplasm)
   Cytidine [extracellular space] ⇌ Cytidine [periplasm]

26. D-arabinose transport via diffusion (extracellular to periplasm)
   D Arabinose [extracellular space] ⇌ D Arabinose [periplasm]
   Genes: P0G38_RS08895

27. D-serine transport via diffusion (extracellular to periplasm)
   D-Serine [extracellular space] ⇌ D-Serine [periplasm]

28. Ethanol transport via diffusion (extracellular to periplasm)
   Ethanol [extracellular space] ⇌ Ethanol [periplasm]
   Genes: WP_015508728.1

29. Iron (II) transport via diffusion (extracellular to periplasm)
   Fe2+ [extracellular space] ⇌ Fe2+ [periplasm]
   Genes: WP_015508728.1

30. Iron (III) transport via diffusion (extracellular to periplasm)
   Fe3+ [extracellular space] ⇌ Fe3+ [periplasm]
   Genes: WP_015508728.1

31. Formate transport via diffusion (extracellular to periplasm)
   Formate [extracellular space] ⇌ Formate [periplasm]
   Genes: WP_015508728.1

32. Fumarate transport via diffusion (extracellular to periplasm)
   Fumarate [extracellular space] ⇌ Fumarate [periplasm]

33. Glycerophoglycerol transport via diffusion (extracellular to periplasm)
   Glycerophosphoglycerol [extracellular space] ⇌ Glycerophosphoglycerol [periplasm]

34. Gamma-butyrobetaine transport via diffusion (extracellular to periplasm)
   Gamma-butyrobetaine [extracellular space] ⇌ Gamma-butyrobetaine [periplasm]

35. D-glucuronat transport via diffusion (extracellular to periplasm)
   D-Glucuronate [extracellular space] ⇌ D-Glucuronate [periplasm]
   Genes: WP_015508728.1

36. Glycerol transport via diffusion (extracellular to periplasm)
   Glycerol [extracellular space] ⇌ Glycerol [periplasm]
   Genes: WP_015508728.1

37. Glycine transport via diffusion (extracellular to periplasm)
   Glycine [extracellular space] ⇌ Glycine [periplasm]

38. Guanosine transport via diffusion (extracellular to periplasm)
   Guanosine [extracellular space] ⇌ Guanosine [periplasm]

39. H2O transport via diffusion (extracellular to periplasm)
   H2O [extracellular space] ⇌ H2O [periplasm]
   Genes: WP_015508728.1 (can also be spontaneous)

40. Hydrogen transport via diffusion (extracellular to periplasm)
   H2 [extracellular space] ⇌ H2 [periplasm]
   Genes: WP_015508728.1

41. Proton transport via diffusion (extracellular to periplasm)
   H+ [extracellular space] ⇌ H+ [periplasm]
   Genes: WP_015508728.1

42. Hypoxanthine transport via diffusion (extracellular to periplasm)
   Hypoxanthine [extracellular space] ⇌ Hypoxanthine [periplasm]
   Genes: WP_015508728.1

43. Citrate transport via diffusion extracellular to periplasm
   Isocitrate [extracellular space] ⇌ Isocitrate [periplasm]

44. L-isoleucine transport via diffusion (extracellular to periplasm)
   L-Isoleucine [extracellular space] ⇌ L-Isoleucine [periplasm]
   Genes: WP_015508728.1

45. Potassium transport via diffusion (extracellular to periplasm)
   Potassium [extracellular space] ⇌ Potassium [periplasm]
   Genes: WP_015508728.1

46. Lactose transport via diffusion (extracellular to periplasm)
   Lactose [extracellular space] ⇌ Lactose [periplasm]

47. L-leucine transport via diffusion (extracellular to periplasm)
   L-Leucine [extracellular space] ⇌ L-Leucine [periplasm]
   Genes: WP_015508728.1

48. 2-O-alpha-mannosyl-D-glycerate transport via diffusion (extracellular to periplasm)
   2(alpha-D-Mannosyl)-D-glycerate [extracellular space] ⇌ 2(alpha-D-Mannosyl)-D-glycerate [periplasm]

49. Melibiose transport via diffusion (extracellular to periplasm)
   Melibiose [extracellular space] ⇌ Melibiose [periplasm]

50. Methanol transport via diffusion (extracellular to periplasm)
   Methanol [extracellular space] ⇌ Methanol [periplasm]
   Genes: WP_015508728.1

51. Magnesium (Mg+2) transport via diffusion (extracellular to periplasm)
   Magnesium [extracellular space] ⇌ Magnesium [periplasm]
   Genes: WP_015508728.1

52. Manganese (Mn+2) transport via diffusion (extracellular to periplasm)
   Mn2+ [extracellular space] ⇌ Mn2+ [periplasm]
   Genes: WP_015508728.1

53. Methanesulfonate transport via diffusion (extracellular to periplasm)
   Methanesulfonate [extracellular space] ⇌ Methanesulfonate [periplasm]
   Genes: WP_015508728.1

54. Sodium transport via diffusion (extracellular to periplasm)
   Sodium [extracellular space] ⇌ Sodium [periplasm]
   Genes: WP_015508728.1

55. Ammonia transport via diffusion (extracellular to periplasm)
   Ammonium [extracellular space] ⇌ Ammonium [periplasm]
   Genes: WP_015508728.1 (can also be spontaneous)

56. Nickel transport via diffusion (extracellular to periplasm)
   Nickel [extracellular space] ⇌ Nickel [periplasm]
   Genes: WP_015508728.1

57. NMN transport via diffusion (extracellular to periplasm)
   NMN [extracellular space] ⇌ NMN [periplasm]

58. Nitrite transport via diffusion (extracellular to periplasm)
   Nitrite [extracellular space] ⇌ Nitrite [periplasm]
   Genes: WP_015508728.1

59. Nitrate transport via diffusion (extracellular to periplasm)
   Nitrate [extracellular space] ⇌ Nitrate [periplasm]
   Genes: WP_015508728.1

60. L-phenylalanine transport via diffusion (extracellular to periplasm)
   L-Phenylalanine [extracellular space] ⇌ L-Phenylalanine [periplasm]

61. Phosphate transport via diffusion (extracellular to periplasm)
   Phosphate [extracellular space] ⇌ Phosphate [periplasm]
   Genes: WP_015508728.1

62. Propionate transport via diffusion
   Propionate (n-C3:0) [extracellular space] ⇌ Propionate (n-C3:0) [periplasm]
   Genes: WP_015508728.1

63. Putrescine transport via diffusion (extracellular to periplasm)
   Putrescine [extracellular space] ⇌ Putrescine [periplasm]

64. Pyruvate transport via diffusion (extracellular to periplasm)
   Pyruvate [extracellular space] ⇌ Pyruvate [periplasm]
   Genes: WP_015508728.1

65. Raffinose transport transport via diffusion extracellular to periplasm
   Raffinose [extracellular space] ⇌ Raffinose [periplasm]
   Genes: P0G38_RS08895

66. Ribose transport via diffusion (extracellular to periplasm)
   D-Ribose [extracellular space] ⇌ D-Ribose [periplasm]

67. Salicin transport transport via diffusion extracellular to periplasm
   Salicin [extracellular space] ⇌ Salicin [periplasm]
   Genes: P0G38_RS08895

68. Sulfate transport via diffusion (extracellular to periplasm)
   Sulfate [extracellular space] ⇌ Sulfate [periplasm]
   Genes: WP_015508728.1

69. Spermidine transport via diffusion (extracellular to periplasm)
   Spermidine [extracellular space] ⇌ Spermidine [periplasm]

70. Sucrose transport transport via diffusion (extracellular to periplasm)
   Sucrose [extracellular space] ⇌ Sucrose [periplasm]

71. Trehalose transport via diffusion (extracellular to periplasm)
   Trehalose [extracellular space] ⇌ Trehalose [periplasm]

72. L-valine transport via diffusion (extracellular to periplasm)
   L-Valine [extracellular space] ⇌ L-Valine [periplasm]
   Genes: WP_015508728.1

73. Zinc (Zn+2) transport via diffusion (extracellular to periplasm)
   Zinc [extracellular space] ⇌ Zinc [periplasm]
   Genes: WP_015508728.1

Genes: WP_015508728.1, P0G38_RS08895

Subsystem: Transport, Outer Membrane Porin